# Degradation of aromatic compounds - Drepanopeziza brunnea
KEGG pathway mbe01220
Organism: Drepanopeziza brunnea (Eukaryotes > Fungi > Ascomycetes > Leotiomycetes)
Projected from a reference pathway through KEGG orthologs, so not all of it need apply to this organism.
Class: Pathway map

## Reactions
  Catechol => cis,cis-Muconate. Catechol + Oxygen <=> cis,cis-Muconate (R00817, EC 1.13.11.1). Catalysed by catechol 1,2-dioxygenase: MBM_02925, MBM_05397.
  4-Methylcatechol => 3-Methyl-cis,cis-hexadienedioate. 4-Methylcatechol + Oxygen <=> 3-Methyl-cis,cis-hexadienedioate (R05299, EC 1.13.11.1). Catalysed by catechol 1,2-dioxygenase: MBM_02925, MBM_05397.
  Benzoate => 4-Hydroxybenzoate. Benzoate + [Reduced NADPH---hemoprotein reductase] + Oxygen <=> 4-Hydroxybenzoate + [Oxidized NADPH---hemoprotein reductase] + H2O (R01295, EC 1.14.14.92). Catalysed by benzoate 4-monooxygenase: MBM_02231.
  2-Carboxy-2,5-dihydro-5-oxofuran-2-acetate => 2-Oxo-2,3-dihydrofuran-5-acetate. 2-Carboxy-2,5-dihydro-5-oxofuran-2-acetate <=> 2-Oxo-2,3-dihydrofuran-5-acetate + CO2 (R03470, EC 4.1.1.44). Catalysed by 4-carboxymuconolactone decarboxylase: MBM_00041.
  Salicylate => Catechol. Salicylate + Oxygen + NADH + H+ <=> Catechol + CO2 + NAD+ + H2O (R00818, EC 1.14.13.1). Catalysed by salicylate hydroxylase: MBM_02468.
  Cyclohexanone => epsilon-Caprolactone. Cyclohexanone + Oxygen + NADPH + H+ <=> epsilon-Caprolactone + NADP+ + H2O (R02231, EC 1.14.13.22). Catalysed by cyclohexanone monooxygenase: MBM_08709.
  epsilon-Caprolactone => 6-Hydroxyhexanoic acid. epsilon-Caprolactone + H2O <=> 6-Hydroxyhexanoic acid (R03751, EC 3.1.1.17). Catalysed by gluconolactonase: MBM_02070, MBM_04715, MBM_05171.
  6-Hydroxyhexanoic acid => Adipate semialdehyde. 6-Hydroxyhexanoic acid + NADP+ <=> Adipate semialdehyde + NADPH + H+ (R05231, EC 1.1.1.2). Catalysed by alcohol dehydrogenase (NADP+): MBM_04675, MBM_05659, MBM_09448.
  1-Hydroxy-2-naphthoate => Naphthalene-1,2-diol. 1-Hydroxy-2-naphthoate + NADH + H+ + Oxygen <=> Naphthalene-1,2-diol + CO2 + NAD+ + H2O (R05632, EC 1.14.13.1). Catalysed by salicylate hydroxylase: MBM_02468.
  3-Methylsalicylate => 2,3-Dihydroxytoluene. 3-Methylsalicylate + Oxygen + NADH + H+ <=> 2,3-Dihydroxytoluene + NAD+ + CO2 + H2O (R06915, EC 1.14.13.1). Catalysed by salicylate hydroxylase: MBM_02468.
  1-Hydroxymethylnaphthalene => 1-Naphthaldehyde. 1-Hydroxymethylnaphthalene + NAD+ <=> 1-Naphthaldehyde + NADH + H+ (R06917, EC 1.1.1.1). Catalysed by S-(hydroxymethyl)glutathione dehydrogenase / alcohol dehydrogenase: MBM_09978; alcohol dehydrogenase, propanol-preferring: MBM_02416, MBM_02418, MBM_05209.
  (2-Naphthyl)methanol => 2-Naphthaldehyde. (2-Naphthyl)methanol + NAD+ <=> 2-Naphthaldehyde + NADH + H+ (R06927, EC 1.1.1.1). Catalysed by S-(hydroxymethyl)glutathione dehydrogenase / alcohol dehydrogenase: MBM_09978; alcohol dehydrogenase, propanol-preferring: MBM_02416, MBM_02418, MBM_05209.
